De Novo Triacylglycerol Biosynthesis TG(15:0/20:4(8Z,11Z,14Z,17Z)/18:1(11Z)) (SMP0017518, PW018393)

Organism: Homo sapiens
Category: Metabolic

Description:
A triglyceride (TG, triacylglycerol, TAG, or triacylglyceride) is an ester derived from glycerol and three fatty acids. Triglycerides are the main constituents of body fat in humans and other animals, as well as vegetable fat. They are also present in the blood to enable the bidirectional transference of adipose fat and blood glucose from the liver, and are a major component of human skin oils. (Wikipedia) De novo biosynthesis of triglycerides is also known as the phosphatidic acid pathway, and it is mainly associated with the liver and adipose tissue. All membrane-localized enzymes are coloured dark green in the image. First, dihydroxyacetone phosphate (or glycerone phosphate) from glycolysis is used by the cytosolic enzyme glycerol-3-phosphate dehydrogenase [NAD(+)] to synthesize sn-glycerol 3-phosphate. Second, the mitochondrial outer membrane enzyme glycerol-3-phosphate acyltransferase esterifies an acyl-group to the sn-1 position of sn-glycerol 3-phosphate to form 1-acyl-sn-glycerol 3-phosphate (lysophosphatidic acid or LPA). The next three steps are localized to the endoplasmic reticulum membrane. The enzyme 1-acyl-sn-glycerol-3-phosphate acyltransferase converts LPA into phosphatidic acid (1,2-diacyl-sn-glycerol 3-phosphate) by esterifying an acyl-group to the sn-2 position of the glycerol backbone. Next, magnesium-dependent phosphatidate phosphatase catalyzes the conversion of phosphatidic acid into diacylglycerol. Last, the enzyme diacylglycerol O-acyltransferase synthesizes triacylglycerol from diacylglycerol and a fatty acyl-CoA.

Reactions:
1. NADH + Dihydroxyacetone phosphate + Hydrogen Ion => NAD + Glycerol 3-phosphate; catalysed by Glycerol-3-phosphate dehydrogenase [NAD(+)], cytoplasmic (GPD1)
2. Pentadecanoyl-CoA + Glycerol 3-phosphate => Coenzyme A + LPA(15:0/0:0); catalysed by Glycerol-3-phosphate acyltransferase 1, mitochondrial (GPAM)
3. LPA(15:0/0:0) + Eicosatetraenoyl-CoA => Coenzyme A + PA(15:0/20:4(8Z,11Z,14Z,17Z)); catalysed by 1-acyl-sn-glycerol-3-phosphate acyltransferase alpha (AGPAT1)
4. Water + PA(15:0/20:4(8Z,11Z,14Z,17Z)) => DG(15:0/20:4(8Z,11Z,14Z,17Z)/0:0) + Phosphate; catalysed by Phosphatidate phosphatase LPIN1 (LPIN1)
5. DG(15:0/20:4(8Z,11Z,14Z,17Z)/0:0) + cis-Vaccenoyl-CoA => Coenzyme A + TG(15:0/20:4(8Z,11Z,14Z,17Z)/18:1(11Z)); catalysed by Diacylglycerol O-acyltransferase 1 (DGAT1)

Linked pathways:
Glycolysis via Dihydroxyacetone phosphate

Proteins:
Glycerol-3-phosphate acyltransferase 1, mitochondrial (GPAM, Q9HCL2); Glycerol-3-phosphate dehydrogenase [NAD(+)], cytoplasmic (GPD1, P21695); 1-acyl-sn-glycerol-3-phosphate acyltransferase alpha (AGPAT1, Q99943); Diacylglycerol O-acyltransferase 1 (DGAT1, O75907); Phosphatidate phosphatase LPIN1 (LPIN1, Q14693)

Metabolites:
Coenzyme A; DG(15:0/20:4(8Z,11Z,14Z,17Z)/0:0); Dihydroxyacetone phosphate; Eicosatetraenoyl-CoA; Glycerol 3-phosphate; Hydrogen Ion; LPA(15:0/0:0); NAD; NADH; PA(15:0/20:4(8Z,11Z,14Z,17Z)); Pentadecanoyl-CoA; Phosphate; TG(15:0/20:4(8Z,11Z,14Z,17Z)/18:1(11Z)); Water; cis-Vaccenoyl-CoA

References:
PMID 18238778, PMID 21873652, PMID 16214399, PMID 8944226, PMID 24549054, PMID 7772607, PMID 14702039, PMID 17974005